Carbohydrates and related molecules in an organism or community that the file does not name
Subsystem of SRR9205748.asm1 (Gibbons-Lab/2021_microbiome_course_data), a genome-scale metabolic model of an organism or community that the file does not name. It holds 11 reactions and 9 genes.
The model file names no subsystems; reactions are grouped by the subsystem or pathway that their identifiers have in BiGG, VMH, KEGG or MetaCyc, so a group may be only a fragment of its pathway.

reaction | equation | compartment | EC | gene rule | PMID
Aldehyde dehydrogenase  aminoacetaldehyde  NAD | Aminoacetaldehyde C2H5NO + H2O + NAD+ → Glycine + 2 H+ + NADH | cytosol | - | - | -
Arabinose reductase | L-Arabinose + H+ + NADPH ⇌ L Arabinitol + NADP+ | cytosol | 1.1.1.2, 1.1.1.21 | k141_90_57 | -
Galactarate dehydratase | D Galactarate → 5 Dehydro 4 deoxy D glucarate + H2O | cytosol | 4.2.1.42 | k141_57_39 | -
5 dehydro 4 deoxyglucarate dehydratase | 5 Dehydro 4 deoxy D glucarate + H+ → 2 5 Dioxopentanoate + CO2 + H2O | cytosol | - | - | -
Glyoxalate carboligase | 2 Glyoxylate + H+ → 2 Hydroxy 3 oxopropanoate + CO2 | cytosol | 4.1.1.47 | k141_40_13 | -
2 hydroxy 3 oxopropionate reductase  NAD | (R)-Glycerate + NAD+ ⇌ 2 Hydroxy 3 oxopropanoate + H+ + NADH | cytosol | 1.1.1.60 | - | -
Gluconokinase | ATP + D Gluconate ⇌ 6-Phospho-D-gluconate + ADP + H+ | cytosol | 2.7.1.12 | k141_75_9 | -
Inositol catabolic reactions  lumped | 2-Inosose + ATP → ADP + Dihydroxyacetone phosphate + 2 H+ + Malonate semialdehyde | cytosol | - | k141_110_38 and k141_2_315 and k141_40_13 | -
Alpha N arabinofuranosidase | Alpha L Arabinan + 3 H2O → 3 L-Arabinose | extracellular space | - | k141_5_13 | -
B phosphoglucomutase | Beta D glucose 6 phosphate ⇌ Beta D Glucose 1 phosphate | cytosol | 5.4.2.6 | k141_58_202 | -
Succinate dehydrogenase | FADH2 [cytosol] + 2 H+ [extracellular space] + Menaquinone 7 [cytosol] → FAD [cytosol] + 2 H+ [cytosol] + Menaquinol 7 [cytosol] | several | - | k141_2_91 | -